AGORA2 Escherichia coli O10K5LH4 str ATCC 23506: Reactions with no subsystem
Organism: Escherichia coli O10K5LH4 str ATCC 23506
39 reactions and 18 genes.

1. ATP synthase (four protons for one ATP), periplasmatic (ATPS4pp)
   ADP [cytosol] + 4 H+ [periplasm] + phosphate [cytosol] -> ATP [cytosol] + H2O [cytosol] + 3 H+ [cytosol]

2. cytochrome oxidase bd (ubiquinol-8: 2 protons), periplasmatic (CYTBDpp)
   2 H+ [cytosol] + 0.5 O2 [cytosol] + Ubiquinol-8 [cytosol] -> H2O [cytosol] + 2 H+ [periplasm] + Ubiquinone-8 [cytosol]

3. formate dehydrogenase (quinone-8: 2 protons), periplasmatic (FDH2pp)
   Formate [cytosol] + 3 H+ [cytosol] + Ubiquinone-8 [cytosol] -> CO2 [cytosol] + 2 H+ [periplasm] + Ubiquinol-8 [cytosol]

4. FMNH2-dependent monooxygenase (FDMO), EC 1.14.14.5
   Reduced FMN + Isethionic acid + O2 -> FMN + glycolaldehyde + H2O + H+ + Sulfite  (cytosol)
   Genes: WP_000056006.1 or ECK5_RS02390

5. FMNH2-dependent monooxygenase (methanesulfonate) (FDMO2), EC 1.14.14.34, 1.14.14.5, 1.14.14.
   Reduced FMN + methanesulfonate + O2 -> formaldehyde + FMN + H2O + H+ + Sulfite  (cytosol)
   Genes: ECK5_RS02390 or WP_000056006.1

6. FMNH2-dependent monooxygenase (ethanesulfonate) (FDMO3)
   ethanesulfonate + Reduced FMN + O2 -> Acetaldehyde + FMN + H2O + H+ + Sulfite  (cytosol)
   Genes: ECK5_RS02390 or WP_000056006.1

7. FMNH2-dependent monooxygenase (butanesulfonate) (FDMO4), EC 1.14.14.5
   butanesulfonate + Reduced FMN + O2 -> Butanal + FMN + H2O + H+ + Sulfite  (cytosol)
   Genes: ECK5_RS02390 or WP_000056006.1

8. FMN-dependent monooxygenase (hexanesulfonate) (FDMO5)
   Reduced FMN + hexanesulfonate + O2 -> FMN + H2O + H+ + hexanal + Sulfite  (cytosol)
   Genes: ECK5_RS02390 or WP_000056006.1

9. FMNH2-dependent monooxygenase (sulfoacetate) (FDMO6)
   Reduced FMN + O2 + sulfoacetate -> FMN + glyoxylate + H2O + H+ + Sulfite  (cytosol)
   Genes: WP_000056006.1 or ECK5_RS02390

10. Fe2 NAD oxidoreductase (FE2DH)
   2 Fe2+ + H+ + NAD+ <-> 2 Fe3+ + NADH  (cytosol)
   Genes: ECK5_RS13555

11. bio1
   0.0030965 10-Formyltetrahydrofolate + 0.0030965 2-Demethylmenaquinone 8 + 0.0030965 5-Methyltetrahydrofolate + 0.0030965 acyl carrier protein + 0.025011 Peptidoglycan polymer (n subunits) + 0.0030965 Adenosylcobalamin + 0.42793 L-alanine + 0.0030965 S-Adenosyl-L-methionine + 0.2467 L-arginine + 0.20083 L-asparagine + 0.20083 L-aspartate + 40.1102 ATP + 0.0030965 calcium(2+) + 0.0030965 Chloride + 0.010648 cardiolipin (tetraoctadecanoyl, n-C18:0) + 0.010648 cardiolipin (14-methyl-hexadecanoyl, anteiso-C17) + 0.010648 cardiolipin (15-methyl-hexadecanoyl, iso-C17) + 0.0030965 CoA + 0.0030965 Co2+ + 0.025011 core oligosaccharide lipid A + 0.084104 CTP + 0.0030965 Cu2+ + 0.076147 L-cysteine + 0.015828 dATP + 0.016213 dCTP + 0.016213 dGTP + DNA replication + 0.02504 dTDP-L-rhamnose + 0.015828 dTTP + 0.0030965 FAD + 0.0030965 Fe2+ + 0.0030965 Fe3+ + 0.21909 L-glutamine + 0.21909 L-glutamate + 0.50987 Glycine + 0.0030965 Reduced glutathione + 0.13541 GTP + 35.5403 H2O + 0.079264 L-histidine + 0.2418 L-isoleucine + 0.0030965 potassium + 0.02504 KDO(2)-lipid IV(A) with laurate + 0.37539 L-leucine + 0.28544 L-lysine + 0.1278 L-methionine + 0.0030965 magnesium + 0.0030965 Mn2+ + 0.0030965 Menaquinone 8 + 0.0030965 NAD+ + 0.0030965 NADP+ + 0.010648 phosphatidylethanolamine (dioctadecanoyl, n-C18:0) + 0.010648 Phosphatidylethanolamine (14-methyl-hexadecanoyl, anteiso-C17) + 0.010648 Phosphatidylethanolamine (15-methyl-hexadecanoyl, iso-C17) + 0.010648 Phosphatidylglycerol (dioctadecanoyl, n-C18:0) + 0.010648 Phosphatidylglycerol (14-methyl-hexadecanoyl, anteiso-C17) + 0.010648 Phosphatidylglycerol (15-methyl-hexadecanoyl, iso-C17) + 0.15452 L-phenylalanine + 0.0030965 Protoheme + 0.18435 L-proline + Protein biosynthesis + 0.0030965 Putrescine + 0.0030965 Pyridoxal 5-phosphate + 0.0030965 Ubiquinone-8 + 0.0030965 Riboflavin + RNA transcription + 0.17946 L-serine + 0.0030965 Siroheme + 0.0030965 sulfate + 0.0030965 Spermidine + 0.0030965 5,6,7,8-Tetrahydrofolate + 0.0030965 Thiamine diphosphate + 0.21107 L-threonine + 0.047202 L-tryptophan + 0.12068 L-tyrosine + 0.025011 Undecaprenyl diphosphate + 0.090832 UTP + 0.35223 L-valine + 0.0030965 Zinc -> 0.025011 Peptidoglycan polymer (n-1 subunits) + 40 ADP + 0.0030965 apoprotein + Produced biomass + 0.0030965 Cobinamide + 0.0030965 5,6-Dimethylbenzimidazole + 40 H+ + 39.9969 phosphate + 0.4846 Diphosphate  (cytosol)

12. flavin reductase (NAD) (FLVRx), EC 1.5.1.36, 1.5.1.41
   H+ + NADH + Riboflavin -> NAD+ + Reduced riboflavin  (cytosol)
   Genes: ECK5_RS18500

13. frdo (FRDO), EC 1.18.1.2
   Reduced ferredoxin + NADP+ -> Oxidized ferredoxin + H+ + NADPH  (cytosol)
   Genes: WP_000796332.1 or ECK5_RS04165 or WP_001287026.1

14. hydrogen:ferredoxin oxidoreductase (HYD4), EC 1.12.7.2
   Reduced ferredoxin -> Oxidized ferredoxin + Hydrogen  (cytosol)

15. hydrogenase (ubiquinone-8: 2 protons), periplasmatic (HYD1pp)
   Hydrogen [cytosol] + 2 H+ [cytosol] + Ubiquinone-8 [cytosol] -> 2 H+ [periplasm] + Ubiquinol-8 [cytosol]

16. Hydrogenase (menaquinone8: 2 protons), periplasmatic (HYD2pp)
   Hydrogen [cytosol] + 2 H+ [cytosol] + Menaquinone 8 [cytosol] -> 2 H+ [periplasm] + Menaquinol 8 [cytosol]

17. Cytochrome oxidase, proton pump (Menaquinol), periplasmatic (CYOmqpp)
   4 H+ [cytosol] + Menaquinol 8 [cytosol] + 0.5 O2 [cytosol] -> H2O [cytosol] + 4 H+ [periplasm] + Menaquinone 8 [cytosol]

18. NADH dehydrogenase (menaquinone-8 & 0 protons) (NADH10), EC 1.6.5.3
   H+ + Menaquinone 8 + NADH -> Menaquinol 8 + NAD+  (cytosol)
   Genes: WP_000211045.1 or ECK5_RS19390

19. cytochrome oxidase bd (menaquinol-8: 2 protons), periplasmatic (CYTBD2pp)
   2 H+ [cytosol] + Menaquinol 8 [cytosol] + 0.5 O2 [cytosol] -> H2O [cytosol] + 2 H+ [periplasm] + Menaquinone 8 [cytosol]

20. Dimethyl sulfoxide reductase (Menaquinol 8) (DMSOR1), EC 1.8.5.3
   Dimethyl sulfoxide + Menaquinol 8 -> Dimethyl sulfide + H2O + Menaquinone 8  (cytosol)
   Genes: ECK5_RS02595 and ECK5_RS02585 and ECK5_RS02590

21. Dimethyl sulfoxide reductase (Menaquinol), periplasmatic (DMSORmqpp)
   Dimethyl sulfoxide [periplasm] + Menaquinol 8 [cytosol] -> Dimethyl sulfide [periplasm] + H2O [periplasm] + Menaquinone 8 [cytosol]

22. Ammonia-forming cytochrome c nitrite reductase, periplasmic (Menaquinol), periplasmatic (NO2rPmqpp)
   2 H+ [periplasm] + 3 Menaquinol 8 [cytosol] + Nitrite [periplasm] -> 2 H2O [periplasm] + 3 Menaquinone 8 [cytosol] + Ammonium [periplasm]

23. Nitrate reductase (Menaquinol-8), periplasmatic (NO3R2pp)
   2 H+ [cytosol] + Menaquinol 8 [cytosol] + Nitrate [cytosol] -> H2O [cytosol] + 2 H+ [periplasm] + Menaquinone 8 [cytosol] + Nitrite [cytosol]

24. Cytochrome c nitrite reductase (NTRIR5), EC 1.7.2.2
   6 Ferricytochrome c + 2 H2O + Ammonium <-> 6 Ferrocytochrome C + 8 H+ + Nitrite  (cytosol)
   Genes: ECK5_RS04995

25. Respiratory nitrate reductase, periplasmic (Menaquinol), periplasmatic (NO3rPmqpp)
   Menaquinol 8 [cytosol] + Nitrate [periplasm] -> H2O [periplasm] + Menaquinone 8 [cytosol] + Nitrite [periplasm]

26. Ammonia-forming cytochrome c nitrite reductase, periplasmic (Ubiquinol), periplasmatic (NO2rPuqpp)
   2 H+ [periplasm] + Nitrite [periplasm] + 3 Ubiquinol-8 [cytosol] -> 2 H2O [periplasm] + Ammonium [periplasm] + 3 Ubiquinone-8 [cytosol]

27. Trimethylamine N-oxide reductase (menaquinol 8) (TMAOR1), EC 1.6.6.9
   H+ + Menaquinol 8 + Trimethylamine N-oxide -> H2O + Menaquinone 8 + trimethylamine  (cytosol)
   Genes: ECK5_RS02585 and ECK5_RS02590 and ECK5_RS02595

28. Trimethylamine N-oxide reductase menaquinol 8 (extracellular) irreversible, periplasmatic (TMAOR1epp)
   H+ [periplasm] + Menaquinol 8 [cytosol] + Trimethylamine N-oxide [periplasm] -> H2O [periplasm] + Menaquinone 8 [cytosol] + trimethylamine [periplasm]

29. Trimethylamine N-oxide reductase demethylmenaquinol 8 (extracellular), periplasmatic (TMAOR2epp)
   2-Demethylmenaquinol 8 [cytosol] + H+ [periplasm] + Trimethylamine N-oxide [periplasm] <-> 2-Demethylmenaquinone 8 [cytosol] + H2O [periplasm] + trimethylamine [periplasm]

30. Hydrogenase (Demethylmenaquinone-8: 2 protons) (HYD3), EC 1.12.99.6
   2-Demethylmenaquinone 8 + Hydrogen -> 2-Demethylmenaquinol 8  (cytosol)
   Genes: (ECK5_RS02200 or ECK5_RS12885) and (ECK5_RS12900 or ECK5_RS02205)

31. Dimethyl sulfoxide reductase (Demethylmenaquinol 8) (DMSOR2), EC 1.8.5.3
   2-Demethylmenaquinol 8 + Dimethyl sulfoxide -> 2-Demethylmenaquinone 8 + Dimethyl sulfide + H2O  (cytosol)
   Genes: ECK5_RS02595 and ECK5_RS02590 and ECK5_RS02585

32. NADH dehydrogenase (demethylmenaquinone-8 & 0 protons) (NADH9), EC 1.6.5.3
   2-Demethylmenaquinone 8 + H+ + NADH -> 2-Demethylmenaquinol 8 + NAD+  (cytosol)
   Genes: ECK5_RS19390 or WP_000211045.1

33. Dimethyl sulfoxide reductase (2-demethylmenaquinone), periplasmatic (DMSORdmqpp)
   2-Demethylmenaquinol 8 [cytosol] + Dimethyl sulfoxide [periplasm] -> 2-Demethylmenaquinone 8 [cytosol] + Dimethyl sulfide [periplasm] + H2O [periplasm]

34. Trimethylamine N-oxide reductase (demethylmenaquinol 8) (TMAOR2), EC 1.6.6.9
   2-Demethylmenaquinol 8 + H+ + Trimethylamine N-oxide -> 2-Demethylmenaquinone 8 + H2O + trimethylamine  (cytosol)
   Genes: ECK5_RS02585 and ECK5_RS02590 and ECK5_RS02595

35. NADH dehydrogenase (ubiquinone-8 ) (NADH5), EC 1.6.5.3
   H+ + NADH + Ubiquinone-8 -> NAD+ + Ubiquinol-8  (cytosol)
   Genes: WP_000211045.1 or ECK5_RS19390

36. NADH dehydrogenase (ubiquinone-8 & 3.5 protons), periplasmatic (NADH6pp)
   4.5 H+ [cytosol] + NADH [cytosol] + Ubiquinone-8 [cytosol] -> 3.5 H+ [periplasm] + NAD+ [cytosol] + Ubiquinol-8 [cytosol]

37. Nitrate reductase (Ubiquinol-8), periplasmatic (NO3R1pp)
   2 H+ [cytosol] + Nitrate [cytosol] + Ubiquinol-8 [cytosol] -> H2O [cytosol] + 2 H+ [periplasm] + Nitrite [cytosol] + Ubiquinone-8 [cytosol]

38. Respiratory nitrate reductase, periplasmic (Ubiquinol), periplasmatic (NO3rPuqpp)
   Nitrate [periplasm] + Ubiquinol-8 [cytosol] -> H2O [periplasm] + Nitrite [periplasm] + Ubiquinone-8 [cytosol]

39. sn-glycerol 3-phosphate:quinone oxidoreductase (SNG3PQOR)
   Glycerol 3-phosphate + Chinone <-> Dihydroxyacetone phosphate + Hydroquinone  (cytosol)
   Genes: WP_001702712.1